Cyanoamino acid metabolism in Riemerella anatipestifer RA-CH-2
Subsystem of Path2Models BMID000000142173, a genome-scale metabolic model of Riemerella anatipestifer RA-CH-2. It holds 5 reactions and 7 genes.
The model assigns no subsystems; reactions are grouped by the KEGG pathway of their KEGG reaction, so a group may be only a fragment of its pathway. Arrows are two-way because the pipeline did not curate directions.

1. 5,10-Methylenetetrahydrofolate:glycine hydroxymethyltransferase (MNXR2619_i), EC 2.1.2.1
   (6R)-5,10-methylenetetrahydrofolate + H2O + glycine <=> L-serine + (6S)-5,6,7,8-tetrahydrofolate  (intracellular)
   Genes: G148_0860 or G148_1466

2. (5-Glutamyl)-peptide:amino-acid 5-glutamyltransferase (MNXR41383_i), EC 2.3.2.2
   H2O + gamma-Glutamyl-beta-cyanoalanine <=> H(+) + 3-cyano-L-alaninate + L-glutamate  (intracellular)
   Genes: G148_1398

3. gamma-Glutamyl-beta-aminopropiononitrile amidohydrolase (MNXR59575_i), EC 2.3.2.2
   H2O + gamma-glutamyl-beta-aminopropiononitrile <=> β-aminopropionitrile + L-glutamate  (intracellular)
   Genes: G148_1398

4. L-Asparagine amidohydrolase (MNXR842_i), EC 3.5.1.1, 3.5.1.38, 3.5.5.4
   NH4(+) + L-aspartate(1-) <=> L-asparagine zwitterion + H2O  (intracellular)
   Genes: G148_1171 or G148_0870 or G148_0874 or G148_1434

5. L-aspartate:ammonia ligase (AMP-forming) (MNXR844_i), EC 6.3.1.1, 6.3.5.4
   H(+) + diphosphate(3-) + AMP + L-asparagine zwitterion <=> NH4(+) + ATP + L-aspartate(1-)  (intracellular)
   Genes: G148_0870 or G148_0874 or G148_1171 or G148_1434

Genes: G148_1171, G148_0870, G148_0874, G148_1434, G148_0860, G148_1466, G148_1398